Pathway: Mannose type O-glycan biosynthesis - Cutibacterium acnes hdn-1
KEGG pathway pacn00515
Organism: Cutibacterium acnes hdn-1 (Prokaryotes > Bacteria > Actinomycetota > Cutibacterium)
Genes are placed on KEGG's reference pathway by orthology. The organism may not use every step.
Only part of this genome's gene assignments is listed here.
Class: Metabolism > Glycan biosynthesis and metabolism

Biosynthesis of mammalian O-mannosyl glycans is initiated by the transfer of mannose from mannose-P-Dol to serine or threonine residue, followed by extensions with N-acetylglucosamine (GlcNAc) and galactose (Gal) to generate core M1, M2 and M3 glycans. Core M1 and M2 glycans can then be further attached by fucose residues, sialic acid terminals and sulfatded glucuroinc acid terminals. Core M3 glycan is involved in the synthesis of alpha-dystroglycan, a heavily glycosylated protein found in muscle and brain tissues. Core M3 glycan contains a tandem repeat of ribitol 5-phosphate (Rbo5P) and -alpha3-GlcA-beta3-Xyl- repeating structures. Defects of genes encoding core glycans and modified core M3 glycans are associated with various congenital diseases, such as muscular dystrophies caused by reduced O-mannosylation of alpha-dystroglycan in skeletal muscles.

## Reactions
  Dolichyl phosphate D-mannose + [Protein]-L-serine => (Man)1 (Ser/Thr)1. Dolichyl phosphate D-mannose + [Protein]-L-serine <=> Dolichyl phosphate + G13027 (R07620, EC 2.4.1.109). Catalysed by dolichyl-phosphate-mannose-protein mannosyltransferase: TIA1EST1_02625.
